One subsystem of AGORA2 Salmonella enterica subsp enterica serovar Newport str CVM 19470, a genome-scale metabolic model of Salmonella enterica subsp enterica serovar Newport str CVM 19470, version 2.01: 29 reactions and 59 genes.

1. alpha-D-mannosyl-3-phosphoglycerate phosphohydrolase
   2-(alpha-D-Mannosyl)-3-phosphoglycerate + H2O ⇌ H+ + 2(alpha-D-Mannosyl)-D-glycerate + phosphate  (cytosol)
   Genes: WP_001670695.1

2. ATP:erythritol 4-phosphotransferase
   ATP + Erythritol ⇌ ADP + D-Erythritol 4-phosphate  (cytosol)
   Genes: WP_000136809.1 or SEEN470_RS45770

3. Fructose-2, 6-Bisphosphate 2-Phosphatase, EC 3.1.3.46
   beta-D-fructofuranose 2,6-bisphosphate(4-) + H2O → D-Fructose 6-phosphate + phosphate  (cytosol)
   Genes: SEEN470_RS45675 or SEEN470_RS36860 or SEEN470_RS44110

4. ADP:D-fructose-6-phosphate 1-phosphotransferase
   ADP + D-Fructose 6-phosphate ⇌ AMP + D-Fructose 1,6-bisphosphate + H+  (cytosol)
   Genes: WP_001520529.1 or SEEN470_RS40525 or WP_000350272.1 or SEEN470_RS40115 or WP_000844728.1

5. mannitol-1-phosphate 5-dehydrogenase, EC 1.1.1.17
   D-Mannitol 1-phosphate + NAD+ ⇌ D-Fructose 6-phosphate + H+ + NADH  (cytosol)
   Genes: (WP_000645391.1 or SEEN470_RS31190) or (SEEN470_RS31190 or WP_000645391.1)

6. Mannose-6-Phosphate Isomerase, EC 5.3.1.8
   D-Mannose 6-phosphate ⇌ D-Fructose 6-phosphate  (cytosol)
   Genes: SEEN470_RS40840 or SEEN470_RS29675 or SEEN470_RS45845 or SEEN470_RS40915 or WP_001170618.1

7. sorbitol-6-phosphate dehydrogenase, EC 1.1.1.140
   NAD+ + D-Sorbitol 6-phosphate ⇌ D-Fructose 6-phosphate + H+ + NADH  (cytosol)
   Genes: SEEN470_RS24900 or SEEN470_RS24900

8. L-fucose isomerase, EC 5.3.1.25
   L-fucose ⇌ L-fuculose  (cytosol)
   Genes: WP_000724126.1 or SEEN470_RS27675

9. L-fuculokinase, EC 2.7.1.51
   ATP + L-fuculose → ADP + L-Fuculose 1-phosphate + H+  (cytosol)
   Genes: SEEN470_RS27680 or WP_001670246.1

10. L-fuculose 1-phosphate aldolase, EC 4.1.2.17
   L-Fuculose 1-phosphate ⇌ Dihydroxyacetone phosphate + (S)-lactaldehyde  (cytosol)
   Genes: SEEN470_RS27665 or SEEN470_RS29020

11. D-Fructose 1-Phosphate D-Glyceraldehyde-3-Phosphate-Lyase, EC 4.1.2.13
   D-Fructose 1-phosphate ⇌ Dihydroxyacetone phosphate + D-Glyceraldehyde  (cytosol)
   Genes: SEEN470_RS28140

12. Rhamnulose-1-phosphate aldolase, EC 4.1.2.19
   L-Rhamnulose 1-phosphate ⇌ Dihydroxyacetone phosphate + (S)-lactaldehyde  (cytosol)
   Genes: WP_001179685.1 or SEEN470_RS45970

13. Triokinase, EC 2.7.1.28
   ATP + D-Glyceraldehyde → ADP + Glyceraldehyde 3-phosphate + H+  (cytosol)
   Genes: SEEN470_RS27595 or WP_000706331.1 or SEEN470_RS37260 or WP_000706367.1 or WP_000706477.1 or SEEN470_RS44260

14. Fucokinase, EC 2.7.1.52
   ATP + L-fucose → ADP + L-Fucose 1-phosphate + H+  (cytosol)
   Genes: SEEN470_RS30105 or WP_000091249.1

15. mannose-1-phosphate guanylyltransferase, EC 2.7.7.13
   GTP + H+ + D-Mannose 1-phosphate → GDP-alpha-D-mannose(2-) + Diphosphate  (cytosol)
   Genes: WP_000040079.1 or WP_000040079.1

16. GDP-D-Mannose Dehydratase, EC 4.2.1.47
   GDP-alpha-D-mannose(2-) → GDP-4-dehydro-6-deoxy-alpha-D-mannose(2-) + H2O  (cytosol)
   Genes: SEEN470_RS29655 or WP_000048160.1

17. GDP-L-Fucose Synthase, EC 1.1.1.271
   GDP-4-dehydro-6-deoxy-alpha-D-mannose(2-) + H+ + NADPH → GDP-L-fucose(2-) + NADP+  (cytosol)
   Genes: SEEN470_RS29660

18. Mannose-1-Phosphate Guanylyltransferase (GDP), EC 2.7.7.22
   GDP + H+ + D-Mannose 1-phosphate → GDP-alpha-D-mannose(2-) + phosphate  (cytosol)
   Genes: (SEEN470_RS40840 or SEEN470_RS29675) or (SEEN470_RS40840 or SEEN470_RS29675)

19. Alpha-galactosidase (EC 3.2.1.22)
   H2O + mannotriose (beta-1,4) ⇌ D-Galactose + Melibiose  (cytosol)
   Genes: SEEN470_RS25780

20. mannitol:NAD+ 1-oxidoreductase
   D-Mannitol + NAD+ ⇌ H+ + D-Mannose + NADH  (cytosol)
   Genes: WP_000965537.1

21. Hexokinase (D-Mannose:ATP), EC 2.7.1.1, 2.7.1.7
   ATP + D-Mannose → ADP + H+ + D-Mannose 6-phosphate  (cytosol)

22. Phosphomannomutase, EC 5.4.2.8
   D-Mannose 1-phosphate ⇌ D-Mannose 6-phosphate  (cytosol)
   Genes: SEEN470_RS40835 or WP_000790544.1 or SEEN470_RS29680

23. L-rhamnose isomerase, EC 5.3.1.14
   L-Rhamnose ⇌ L-Rhamnulose  (cytosol)
   Genes: (SEEN470_RS45965 or WP_000211457.1) or (WP_000211457.1 or SEEN470_RS45965)

24. rhamnulokinase, EC 2.7.1.5
   ATP + L-Rhamnulose → ADP + H+ + L-Rhamnulose 1-phosphate  (cytosol)
   Genes: SEEN470_RS45960 or WP_000143970.1

25. D-Sorbitol Dehydrogenase (D-Fructose Producing), EC 1.1.1.14, 1.1.1.15
   NAD+ + D-glucitol → D-Fructose + H+ + NADH  (cytosol)

26. Hexokinase (D-Fructose:ATP), EC 2.7.1.1, 2.7.1.4
   ATP + D-Fructose → ADP + D-Fructose 6-phosphate + H+  (cytosol)
   Genes: WP_001219276.1 or SEEN470_RS45865

27. Ketohexokinase, EC 2.7.1.3
   ATP + D-Fructose → ADP + D-Fructose 1-phosphate + H+  (cytosol)
   Genes: SEEN470_RS44465

28. xylose isomerase, EC 5.3.1.5
   D-glucose ⇌ D-Fructose  (cytosol)
   Genes: (WP_001149561.1 or SEEN470_RS31070) or (WP_000790025.1 or SEEN470_RS38965)

29. salicylaldehyde:NAD+ oxidoreductase
   H2O + NAD+ + Salicylaldehyde ⇌ 2 H+ + NADH + Salicylic acid, o-Hydroxybenzoic acid  (cytosol)
   Genes: WP_000799940.1 or WP_001289141.1 or SEEN470_RS30490

Subsystem: Fructose and mannose metabolism